One subsystem of Stanieria-Cyanosphaera (paromita98/RECONSTRUCTION-OF-GENOME-SCALE-METABOLIC-MODEL), a genome-scale metabolic model of Stanieria cyanosphaera: 55 reactions and 3 genes.

1. L-phenylalanine ammonia-lyase (trans-cinnamate-forming), EC 4.3.1.25, 4.3.1.24
   L-Phenylalanine => NH3 + (E)-Cinnamate  (cytosol)
   Genes: NC_019748_1_243890_245572

2. trans-Cinnamate:CoA ligase (AMP-forming), EC 6.2.1.12
   ATP + CoA + (E)-Cinnamate => PPi + H+ + AMP + Cinnamoyl-CoA  (cytosol)
   Genes: NC_019748_1_2945471_2947585

3. Butanoate:CoA ligase (AMP-forming), EC 6.2.1.3
   ATP + CoA + Butyrate => PPi + H+ + AMP + Butyryl-CoA  (cytosol)

4. 4-Coumarate:CoA ligase (AMP-forming), EC 6.2.1.12
   ATP + CoA + 4-Coumarate => PPi + H+ + AMP + 4-Coumaroyl-CoA  (cytosol)
   Genes: NC_019748_1_2945471_2947585

5. Caffeate:CoA ligase (AMP-forming), EC 6.2.1.12
   ATP + CoA + Caffeate => PPi + H+ + AMP + Caffeoyl-CoA  (cytosol)
   Genes: NC_019748_1_2945471_2947585

6. Ferulate:CoA ligase (AMP-forming), EC 6.2.1.34
   ATP + CoA + Ferulate => PPi + H+ + AMP + Feruloyl-CoA  (cytosol)
   Genes: NC_019748_1_245794_247245 or NC_019748_1_2945471_2947585

7. Feruloyl-CoA:tyramine N-(hydroxycinnamoyl)transferase, EC 2.3.1.110
   Tyramine + Feruloyl-CoA => H+ + CoA + N-Feruloyltyramine  (cytosol)

8. Sinapate:CoA ligase (AMP-forming), EC 6.2.1.12
   ATP + CoA + Sinapate => PPi + H+ + AMP + Sinapoyl-CoA  (cytosol)
   Genes: NC_019748_1_2945471_2947585

9. 4-coumarate:CoA ligase (AMP-forming), EC 6.2.1.12
   ATP + CoA + 5-Hydroxyferulate => PPi + AMP + 5-Hydroxyferuloyl-CoA  (cytosol)
   Genes: NC_019748_1_2945471_2947585

10. FACOAL140(ISO), EC 6.2.1.3
   ATP + CoA + fa1 => PPi + AMP + fa1coa  (cytosol)

11. FACOAL150(anteiso), EC 6.2.1.3
   ATP + CoA + fa4 => PPi + AMP + fa4coa  (cytosol)

12. FACOAL150(ISO), EC 6.2.1.3
   ATP + CoA + fa3 => PPi + AMP + fa3coa  (cytosol)

13. FACOAL160(ISO), EC 6.2.1.3
   ATP + CoA + fa6 => PPi + AMP + fa6coa  (cytosol)

14. FACOAL170(anteiso), EC 6.2.1.3
   ATP + CoA + fa12 => PPi + AMP + fa12coa  (cytosol)

15. FACOAL170(ISO), EC 6.2.1.3
   ATP + CoA + fa11 => PPi + AMP + fa11coa  (cytosol)

16. fatty-acid-CoA ligase (decanoate transport via vectoral Co-A coupling), EC 6.2.1.3
   ATP [cytosol] + CoA [cytosol] + H+ [extracellular space] + Decanoate [extracellular space] => PPi [cytosol] + 2 H+ [cytosol] + AMP [cytosol] + Decanoyl-CoA [cytosol]

17. decanoyl-CoA hydrolase, EC 3.1.2.2
   H2O + Decanoyl-CoA => H+ + CoA + Decanoate  (cytosol)

18. fatty-acid--CoA ligase (decanoate), peroxisomal, EC 6.2.1.3
   ATP + CoA + Decanoate => PPi + H+ + AMP + Decanoyl-CoA  (cytosol)

19. fatty-acid-CoA ligase (dodecanoate transport via vectoral Co-A coupling), EC 6.2.1.3
   ATP [cytosol] + CoA [cytosol] + H+ [extracellular space] + ddca [extracellular space] => PPi [cytosol] + 2 H+ [cytosol] + AMP [cytosol] + Lauroyl-CoA [cytosol]

20. lauroyl-CoA hydrolase, EC 3.1.2.2
   H2O + Lauroyl-CoA => H+ + CoA + ddca  (cytosol)

21. acyl-coenzyme A ligase, EC 6.2.1.3
   ATP + CoA + ddca => PPi + H+ + AMP + Lauroyl-CoA  (cytosol)

22. fatty-acid-CoA ligase (tetradecanoate transport via vectoral Co-A coupling), EC 6.2.1.3
   ATP [cytosol] + CoA [cytosol] + H+ [extracellular space] + Myristic acid [extracellular space] => PPi [cytosol] + 2 H+ [cytosol] + AMP [cytosol] + Myristoyl-CoA [cytosol]

23. myristoyl-CoA hydrolase, EC 3.1.2.2
   H2O + Myristoyl-CoA => H+ + CoA + Myristic acid  (cytosol)

24. acyl-coenzyme A ligase, EC 6.2.1.3
   ATP + CoA + Myristic acid => PPi + H+ + AMP + Myristoyl-CoA  (cytosol)

25. fatty-acid-CoA ligase (tetradecenoate transport via vectoral Co-A coupling), EC 6.2.1.3
   ATP [cytosol] + CoA [cytosol] + H+ [extracellular space] + tetradecenoate [extracellular space] => PPi [cytosol] + H+ [cytosol] + AMP [cytosol] + Tetradecenoyl-CoA [cytosol]

26. fatty-acid-CoA ligase (hexadecanoate transport via vectoral Co-A coupling), EC 6.2.1.3
   ATP [cytosol] + CoA [cytosol] + H+ [extracellular space] + Palmitate [extracellular space] => PPi [cytosol] + 2 H+ [cytosol] + AMP [cytosol] + Palmitoyl-CoA [cytosol]

27. Palmitoyl-CoA hydrolase, EC 3.1.2.2
   H2O + Palmitoyl-CoA => H+ + CoA + Palmitate  (cytosol)

28. Palmitate:CoA ligase (AMP-forming), EC 6.2.1.3
   ATP + CoA + Palmitate => PPi + H+ + AMP + Palmitoyl-CoA  (cytosol)

29. fatty-acid-CoA ligase (hexadecenoate transport via vectoral Co-A coupling), EC 6.2.1.3
   ATP [cytosol] + CoA [cytosol] + H+ [extracellular space] + hexadecenoate [extracellular space] => PPi [cytosol] + H+ [cytosol] + AMP [cytosol] + Hexadecenoyl-CoA [cytosol]

30. fatty-acid-CoA ligase (octadecanoate transport via vectoral Co-A coupling), EC 6.2.1.3
   ATP [cytosol] + CoA [cytosol] + H+ [extracellular space] + ocdca [extracellular space] => PPi [cytosol] + 2 H+ [cytosol] + AMP [cytosol] + strcoa [cytosol]

31. Stearoyl-CoA hydrolase, EC 3.1.2.2
   H2O + strcoa => H+ + CoA + ocdca  (cytosol)

32. acyl-coenzyme A ligase, EC 6.2.1.3
   ATP + CoA + ocdca => PPi + H+ + AMP + strcoa  (cytosol)

33. fatty-acid-CoA ligase (octadecenoate transport via vectoral Co-A coupling), EC 6.2.1.3
   ATP [cytosol] + CoA [cytosol] + H+ [extracellular space] + octadecenoate [extracellular space] => PPi [cytosol] + H+ [cytosol] + AMP [cytosol] + Octadecenoyl-CoA [cytosol]

34. fatty-acid-CoA ligase (hexanoate transport via vectoral Co-A coupling), EC 6.2.1.3
   ATP [cytosol] + CoA [cytosol] + H+ [extracellular space] + Hexanoate [extracellular space] => PPi [cytosol] + 2 H+ [cytosol] + AMP [cytosol] + Hexanoyl-CoA [cytosol]

35. fatty-acid-CoA ligase (octanoate transport via vectoral Co-A coupling), EC 6.2.1.3
   ATP [cytosol] + CoA [cytosol] + H+ [extracellular space] + octanoate [extracellular space] => PPi [cytosol] + 2 H+ [cytosol] + AMP [cytosol] + Octanoyl-CoA [cytosol]

36. octanoyl-CoA ligase, EC 6.2.1.3
   ATP + CoA + octanoate => PPi + H+ + AMP + Octanoyl-CoA  (cytosol)

37. fatty-acid--CoA ligase (octadecynoate), EC 6.2.1.3
   ATP + CoA + octadecynoate => PPi + AMP + Octadecynoyl-CoA  (cytosol)

38. fatty-acid--CoA ligase (Iso-C16:1), EC 6.2.1.3
   ATP + CoA + Fatty acid (Iso-C16:1) <=> PPi + H+ + AMP + Iso-C16:1 CoA  (cytosol)

39. fatty-acid--CoA ligase (anteiso-C17:1), EC 6.2.1.3
   ATP + CoA + Fatty acid (Anteiso-C17:1) <=> PPi + H+ + AMP + Anteiso-C17:1 CoA  (cytosol)

40. fatty-acid--CoA ligase (Iso-C17:1), EC 6.2.1.3
   ATP + CoA + Fatty acid (Iso-C17:1) <=> PPi + H+ + AMP + Iso-C17:1 CoA  (cytosol)

41. fatty-acid--CoA ligase (Iso-C14:0), EC 6.2.1.3
   ATP + CoA + fa1 => PPi + AMP + Iso-C14:0 CoA  (cytosol)

42. fatty-acid--CoA ligase (anteiso-C15:0), EC 6.2.1.3
   ATP + CoA + fa4 => PPi + AMP + Anteiso-C15:0 CoA  (cytosol)

43. fatty-acid--CoA ligase (Iso-C15:0), EC 6.2.1.3
   ATP + CoA + fa3 => PPi + AMP + Iso-C15:0 CoA  (cytosol)

44. fatty-acid--CoA ligase (Iso-C16:0), EC 6.2.1.3
   ATP + CoA + fa6 => PPi + AMP + Iso-C16:0 CoA  (cytosol)

45. fatty-acid--CoA ligase (Iso-C17:0), EC 6.2.1.3
   ATP + CoA + fa11 => PPi + AMP + Iso-C17:0 CoA  (cytosol)

46. Icosanoyl-CoA hydrolase, EC 3.1.2.2
   H2O + Icosanoyl-CoA => 2 H+ + CoA + Arachidic acid  (cytosol)

47. Oleoyl-CoA hydrolase, EC 3.1.2.2
   H2O + Oleoyl-CoA => H+ + CoA + Oleate  (cytosol)

48. acyl coa transferase (c18:1(c9)), EC 6.2.1.3
   ATP + CoA + Oleate => PPi + H+ + AMP + cis-octadec-9-enoyl-coa  (cytosol)

49. Linoleoyl-CoA hydrolase, EC 3.1.2.2
   H2O + Linoleoyl-CoA => 2 H+ + CoA + Linoleate  (cytosol)

50. rxn11713, EC 3.1.2.2
   H2O + alpha-Linolenoyl-CoA => 2 H+ + CoA + Linolenate  (cytosol)

51. rxn11714, EC 3.1.2.2
   H2O + (5Z,8Z,11Z,14Z,17Z)-Icosapentaenoyl-CoA => 2 H+ + CoA + Eicosapentaenoic acid  (cytosol)

52. rxn11715, EC 3.1.2.2
   H2O + (4Z,7Z,10Z,13Z,16Z,19Z)-Docosahexaenoyl-CoA => 2 H+ + CoA + Docosahexaenoic acid  (cytosol)

53. rxn11716, EC 3.1.2.2
   H2O + gamma-Linolenoyl-CoA => 2 H+ + CoA + Gamolenic acid  (cytosol)

54. rxn11717, EC 3.1.2.2
   H2O + 8,11,14-Icosatrienoyl-CoA => 2 H+ + CoA + 8,11,14-Icosatrienoate  (cytosol)

55. rxn11718, EC 3.1.2.2
   H2O + Arachidonyl-CoA => 2 H+ + CoA + Arachidonate  (cytosol)

Subsystem: suberin monomers biosynthesis